Nitrogen metabolism in Eisenbergiella massiliensis
Subsystem of 1720294.6 (emmamglass/ProbioticsAndWomensHealth), a genome-scale metabolic model of Eisenbergiella massiliensis. It holds 6 reactions and 14 genes.
The model file names no subsystems; reactions are grouped by the subsystem or pathway that their identifiers have in BiGG, VMH, KEGG or MetaCyc, so a group may be only a fragment of its pathway.
The model names genes by KEGG entries, such as csci:HDCHBGLK_01948. These are probably homologs, not this organism's own genes.

reaction | equation | compartment | EC | gene rule | PMID
ATP:carbamate phosphotransferase | Carbamate + ATP ⇌ ADP + Carbamoylphosphate | cytosol | 2.7.2.2 | csci:HDCHBGLK_01948 or haxi:HAALTHF_04080n or bhu:bhn_I1935 or ctc:CTC_01706 or bpb:bpr_I2540 or bpb:bpr_I0197 or bhu:bhn_I1936 | -
ethylnitronate:oxygen 2-oxidoreductase (nitrite-forming) | Ethylnitronate + O2 + H+ + FMNH2 ⇌ Nitrite + H2O + FMN + Acetaldehyde | cytosol | 1.13.12.16 | abut:Ami103574_14870 or byl:A4V09_03550 | -
ammonium-hydroxide:NADP+ oxidoreductase | 3 NADH + 4 H+ + Nitrite → NH4OH + H2O + 3 NAD | cytosol | 1.7.1.4 | dal:Dalk_2354 | -
Hydroxylamine Reductase (Nadh) | Hydroxylamine + NADH + 2 H+ → H2O + NAD + NH3 | cytosol | 1.7.1.10, 1.7.99.1 | cle:Clole_1194 or mew:MSWAN_2151 | -
Nitrile aminohydrolase | R-CN + 2 H2O ⇌ NH3 + Carboxylic acid | cytosol | 3.5.5.1, 3.5.5.2, 3.5.5.5 | ges:VT84_22790 | -
reduced ferredoxin:dinitrogen oxidoreductase (ATP-hydrolysing) | N2 + 16 H2O + 16 ATP + 8 Reducedferredoxin ⇌ 16 ADP + 16 Phosphate + 2 NH3 + 6 H+ + 8 Oxidizedferredoxin + H2 | cytosol | 1.18.6.1 | gsn:YC6258_01910 | -